Cysteine and methionine metabolism in Citrobacter koseri ATCC BAA-895
Subsystem of 290338.8 (emmamglass/ProbioticsAndWomensHealth), a genome-scale metabolic model of Citrobacter koseri ATCC BAA-895. It holds 41 reactions and 59 genes.
The model file names no subsystems; reactions are grouped by the subsystem or pathway that their identifiers have in BiGG, VMH, KEGG or MetaCyc, so a group may be only a fragment of its pathway.
Identifiers like cko:CKO_01166 are KEGG genes, often of other species, which seem to stand in for this genome's matching genes.

1. L-Serine hydro-lyase (deaminating) (rxn00426_c), EC 4.3.1.17
   L-Serine ⇌ Dehydroalanine + H2O  (cytosol)
   Genes: cko:CKO_01166 or cko:CKO_04512 or cko:CKO_04154 or cko:CKO_00633

2. D-Cysteine Desulfhydrase (rxn32748_c), EC 4.4.1.15
   D-Cysteine + H2O → NH3 + Pyruvate + H+ + H2S  (cytosol)
   Genes: cko:CKO_01026

3. 3-Mercaptopyruvate:cyanide sulfurtransferase (rxn02229_c), EC 2.8.1.2
   Mercaptopyruvate + Sulfite ⇌ Pyruvate + H2S2O3  (cytosol)
   Genes: frc:KX01_414 or ipo:Ilyop_2771 or cko:CKO_00261

4. L-Cystine L-Cysteine-Lyase (Deaminating) (rxn01735_c), EC 4.4.1.1, 4.4.1.8
   L-Cystine + H2O ⇌ Thiocysteine + NH3 + Pyruvate  (cytosol)
   Genes: cko:CKO_04402 or cko:CKO_01629 or cko:CKO_03454 or cko:CKO_01707 or cko:CKO_04539

5. L-cysteate bisulfite-lyase (deaminating) (rxn07450_c), EC 4.4.1.25
   H2O + L-Cysteate ⇌ NH3 + Pyruvate + Sulfite  (cytosol)
   Genes: cko:CKO_02077

6. O-Acetyl-L-Homoserine Acetate-Lyase (L-Homocysteine Forming) (rxn06078_c)
   H2S2O3 + O-Acetyl-L-homoserine + trdrd ⇌ Acetate + H+ + Sulfite + Homocysteine + trdox  (cytosol)

7. O3-Acetyl-L-serine acetate-lyase (adding hydrogen sulfide) (rxn02246_c), EC 2.5.1.47, 2.5.1.48
   H2S2O3 + O-Acetyl-L-serine ⇌ S-sulfocysteine + Acetate + H+  (cytosol)
   Genes: cko:CKO_00369

8. S-Adenosyl-L-methionine:L-homocysteine S-methyltransferase (rxn00452_c), EC 2.1.1.10
   S-Adenosyl-L-methionine + Homocysteine → S-Adenosyl-homocysteine + L-Methionine + H+  (cytosol)
   Genes: cko:CKO_02822

9. DNA (cytosine-5-)-methyltransferase (rxn35283_c), EC 2.1.1.37
   DNA cytosine + S-Adenosyl-L-methionine ⇌ DNA 5-methylcytosine + S-Adenosyl-homocysteine + H+  (cytosol)
   Genes: cko:CKO_00981 or cko:CKO_03470 or azi:AzCIB_0130 or dsw:QR90_05065 or sgq:SGLAD_v1c04160 or amij:EQM06_00700 or dit:C3V38_08255 or echg:FY206_05140

10. S-Adenosyl-L-homocysteine homocysteinylribohydrolase (rxn00143_c), EC 3.2.2.9
   H2O + S-Adenosyl-homocysteine ⇌ S-Ribosylhomocysteine + Adenine  (cytosol)
   Genes: cko:CKO_03208

11. 5'-methylthioadenosine nucleosidase (rxn30734_c), EC 3.2.2.16, 3.2.2.9
   H2O + 5-Methylthioadenosine ⇌ Adenine + 5-Methylthio-D-ribose  (cytosol)
   Genes: cko:CKO_03208

12. ATP:S5-methyl-5-thio-D-ribose 1-phosphotransferase (rxn02894_c), EC 2.7.1.100
   5-Methylthio-D-ribose + ATP → methylthioribose-1-phosphate + ADP + H+  (cytosol)
   Genes: cko:CKO_03975

13. 5-Methylthio-5-deoxy-D-ribose-1-phosphate ketol-isomerase (rxn03057_c), EC 5.3.1.23
   methylthioribose-1-phosphate ⇌ methylthioribulose-1-phosphate  (cytosol)
   Genes: cko:CKO_03974

14. S-Methyl-5-thio-D-ribulose-1-phosphate hydro-lyase (rxn05104_c), EC 4.2.1.109
   methylthioribulose-1-phosphate → 2,3-diketo5-methylthio-1-phosphopentane + H2O  (cytosol)
   Genes: cko:CKO_03971

15. 5-(Methylthio)-2,3-Dioxopentyl-Phosphate Phosphohydrolase (Isomerizing) (rxn05107_c), EC 3.1.3.77
   2,3-diketo5-methylthio-1-phosphopentane + H2O → Phosphate + 1,2-dihydroxy-3-keto-5-methylthiopentene  (cytosol)
   Genes: cko:CKO_03972

16. 1,2-Dihydroxy-5-(Methylthio)Pent-1-En-3-One:Oxygen Oxidoreductase (rxn32462_c), EC 1.13.11.54
   1,2-dihydroxy-3-keto-5-methylthiopentene + O2 → 4-methylthio 2-oxobutyrate + Formate + 2 H+  (cytosol)
   Genes: cko:CKO_03973

17. 2-keto-4-methylthiobutyrate transamination (rxn32249_c), EC 2.6.1.5, 2.6.1.57
   L-Glutamate + 4-methylthio 2-oxobutyrate ⇌ 2-Oxoglutarate + L-Methionine  (cytosol)
   Genes: cko:CKO_03855

18. L-Cysteate:2-oxoglutarate aminotransferase (rxn33740_c), EC 2.6.1.1
   L-Cysteate + 2-Oxoglutarate ⇌ 3-Sulfopyruvate + L-Glutamate  (cytosol)
   Genes: cko:CKO_02139

19. 3-Sulfino-L-Alanine:2-Oxoglutarate Aminotransferase (rxn33295_c), EC 2.6.1.1
   3-Sulfinoalanine + 2-Oxoglutarate ⇌ 3-Sulfinopyruvate + L-Glutamate  (cytosol)
   Genes: cko:CKO_02139

20. CGT (rxn34671_c), EC 2.6.1.1, 2.6.1.3
   L-Glutamate + Mercaptopyruvate ⇌ 2-Oxoglutarate + L-Cysteine  (cytosol)
   Genes: cko:CKO_02139

21. L-Cysteine Hydrogen-Sulfide-Lyase (Deaminating; Pyruvate-Forming) (rxn33352_c), EC 4.1.99.1, 4.4.1.1, 4.4.1.28
   H2O + L-Cysteine → NH3 + Pyruvate + H+ + H2S  (cytosol)
   Genes: cko:CKO_04402 or cko:CKO_01629 or cko:CKO_03454 or mvu:Metvu_0638 or cko:CKO_01707 or cko:CKO_04539

22. Cysteine Synthase (rxn32343_c), EC 2.5.1.47, 2.5.1.65
   H2S + O-Acetyl-L-serine → Acetate + L-Cysteine  (cytosol)
   Genes: cko:CKO_00379 or pfla:Pflav_073950 or cko:CKO_02713

23. O-Acetyl-L-Homoserine Succinate-Lyase (Adding Cysteine) (rxn33298_c), EC 2.5.1.48
   L-Cysteine + O-Acetyl-L-homoserine → Acetate + H+ + Cystathionine  (cytosol)
   Genes: sfv:SFV_4009 or cko:CKO_03055

24. O-Succinylhomoserine (Thiol)-Lyase (rxn28045_c), EC 2.5.1.48, 4.2.99.9
   L-Cysteine + O-Succinyl-L-homoserine → Succinate + H+ + (2R)-2-azaniumyl-4-{[(2R)-2-azaniumyl-2-carboxylatoethyl]sulfanyl}butanoate  (cytosol)
   Genes: sfv:SFV_4009 or cko:CKO_03055

25. Beta-cystathionase (rxn30634_c), EC 4.4.1.8
   H2O + (2R)-2-azaniumyl-4-{[(2R)-2-azaniumyl-2-carboxylatoethyl]sulfanyl}butanoate → NH3 + Pyruvate + Homocysteine  (cytosol)
   Genes: cko:CKO_04402 or cko:CKO_01629 or cko:CKO_03454 or cko:CKO_04539

26. 5-Methyltetrahydropteroyltriglutamate---Homocysteine S-Methyltransferase (rxn35284_c), EC 2.1.1.14
   5-Methyltetrahydropteroyltri-L-glutamate + Homocysteine → Tetrahydropteroyltri-L-glutamate + L-Methionine  (cytosol)
   Genes: cko:CKO_01563 or cko:CKO_02941 or cko:CKO_00171

27. Methionine Adenosyltransferase (rxn28979_c), EC 2.5.1.6
   L-Methionine + H2O + ATP → Phosphate + PPi + S-Adenosyl-L-methionine + H+  (cytosol)
   Genes: cko:CKO_04317

28. Adenosylmethionine Decarboxylase (rxn32132_c), EC 4.1.1.50
   S-Adenosyl-L-methionine + H+ → CO2 + S-Adenosylmethioninamine  (cytosol)
   Genes: cko:CKO_03248

29. Putrescine Aminopropyltransferase (rxn28988_c), EC 2.5.1.16
   S-Adenosylmethioninamine + Putrescine ⇌ 5-Methylthioadenosine + Spermidine + H+  (cytosol)
   Genes: cko:CKO_03247

30. S-Adenosylmethioninamine:Spermidine 3-Aminopropyltransferase (rxn34576_c), EC 2.5.1.16, 2.5.1.22
   Spermine + H+ + 5-Methylthioadenosine ⇌ Spermidine + S-Adenosylmethioninamine  (cytosol)
   Genes: cko:CKO_03247

31. 5-Methyltetrahydrofolate:L-homocysteine S-methyltransferase (rxn35345_c), EC 2.1.1.13
   Homocysteine + 5-Methyltetrahydrofolate ⇌ L-Methionine + Tetrahydrofolate  (cytosol)
   Genes: daa:AKL17_2636 or seo:STM14_5035 or cko:CKO_03902

32. L-Methionine methanethiol-lyase (deaminating) (rxn30731_c), EC 4.4.1.11
   H2O + L-Methionine → MTTL + NH3 + 2-Oxobutyrate  (cytosol)
   Genes: cbi:CLJ_B0032 or cko:CKO_04984

33. L-methionine:oxidized-thioredoxin S-oxidoreductase (rxn06077_c), EC 1.8.4.13, 1.8.4.14
   H2O + L-Methionine + trdox ⇌ L-Methionine S-oxide + trdrd  (cytosol)
   Genes: cko:CKO_01141

34. O-Acetyl-L-Homoserine:Hydrogen Sulfide S-(3-Amino-3-Carboxypropyl)Transferase (rxn35281_c), EC 2.5.1.49, 4.2.99.10
   O-Acetyl-L-homoserine + H2S → Acetate + Homocysteine  (cytosol)
   Genes: mgy:MGMSRv2__0393

35. (R)-2-hydroxyacid:NAD+ oxidoreductase (rxn04934_c), EC 1.1.1.272, 1.1.1.337
   (2R)-3-Sulfolactate + NAD ⇌ NADH + H+ + 3-Sulfopyruvate  (cytosol)
   Genes: cko:CKO_04641

36. S-(5-deoxy-D-ribos-5-yl)-L-homocysteine homocysteine-lyase[(4S)-4,5-dihydroxypentan-2,3-dione-forming] (rxn14169_c), EC 4.4.1.21
   S-Ribosylhomocysteine → N-(3-Oxododecanoyl)homoserine lactone + Homocysteine  (cytosol)
   Genes: cko:CKO_04036

37. 3-Mercaptolactate:NAD+ oxidoreductase (rxn02228_c), EC 1.1.1.27
   3-Mercaptolactate + NAD ⇌ NADH + H+ + Mercaptopyruvate  (cytosol)
   Genes: bpar:BN117_4125 or cko:CKO_01547 or cko:CKO_03848

38. Serine Acetyltransferase (rxn27109_c), EC 2.3.1.30
   Acetyl-CoA + L-Serine ⇌ CoA + O-Acetyl-L-serine  (cytosol)
   Genes: rha:RHA1_ro05440 or cko:CKO_05064

39. Homoserine O-Succinyltransferase (rxn33981_c), EC 2.3.1.46
   Succinyl-CoA + L-Homoserine → CoA + O-Succinyl-L-homoserine  (cytosol)
   Genes: cko:CKO_03907

40. METBALT-RXN (rxn27994_c), EC 2.5.1.48, 4.3.1.-
   O-Succinyl-L-homoserine + H2O → NH3 + Succinate + H+ + 2-Oxobutyrate  (cytosol)
   Genes: sfv:SFV_4009 or cko:CKO_03055

41. Acetyl-CoA:L-homoserine O-acetyltransferase (rxn01303_c), EC 2.3.1.31
   Acetyl-CoA + L-Homoserine → CoA + O-Acetyl-L-homoserine  (cytosol)
   Genes: cko:CKO_03907

Genes: cko:CKO_03975, cko:CKO_03247, cko:CKO_00981, cko:CKO_03470, azi:AzCIB_0130, dsw:QR90_05065, sgq:SGLAD_v1c04160, amij:EQM06_00700, dit:C3V38_08255, echg:FY206_05140, cko:CKO_03248, cko:CKO_01166, cko:CKO_04512, cko:CKO_04154, cko:CKO_00633, cko:CKO_03973, cko:CKO_01026, cko:CKO_04317, frc:KX01_414, ipo:Ilyop_2771, cko:CKO_00261, cko:CKO_00379, pfla:Pflav_073950, cko:CKO_02713, cko:CKO_04036, cko:CKO_02822, cko:CKO_03972, cko:CKO_01563, cko:CKO_02941, cko:CKO_00171, daa:AKL17_2636, seo:STM14_5035, cko:CKO_03902, bpar:BN117_4125, cko:CKO_01547, cko:CKO_03848, cko:CKO_04402, cko:CKO_01629, cko:CKO_03454, mvu:Metvu_0638, cko:CKO_01707, cko:CKO_04539, cko:CKO_02139, cko:CKO_03974, cbi:CLJ_B0032, cko:CKO_04984, mgy:MGMSRv2__0393, cko:CKO_03855, cko:CKO_03971, cko:CKO_00369, cko:CKO_01141, sfv:SFV_4009, cko:CKO_03055, rha:RHA1_ro05440, cko:CKO_05064, cko:CKO_02077, cko:CKO_04641, cko:CKO_03208, cko:CKO_03907